Pathway: Sulfur relay system - Escherichia coli O83:H1 NRG 857C (AIEC)
KEGG pathway eln04122
Organism: Escherichia coli O83:H1 NRG 857C (AIEC) (Prokaryotes > Bacteria > Enterobacteria > Escherichia)
Projected from a reference pathway through KEGG orthologs, so not all of it need apply to this organism.
Class: Genetic Information Processing > Folding, sorting and degradation

## Interactions and regulation (reference wiring, genes placed by orthology)
- NRG857_12590 [iscS] activates sseA.
- NRG857_12590 [iscS] activates NRG857_17205 [tusA].
- NRG857_17205 [tusA] activates NRG857_16580 [tusD].
- NRG857_16580 [tusD] activates NRG857_16575 [tusC] and NRG857_04410 [tusE].
- NRG857_04410 [tusE] activates mnmA by binding.
- moaD binds NRG857_03705 [moeB].
- moaD activates moaE.
- NRG857_08805 [ynjE] is linked to NRG857_12590 [iscS] (relation type not given).
- NRG857_12590 [iscS] activates NRG857_03705 [moeB].
- NRG857_16570 [tusB] activates NRG857_16575 [tusC].
- NRG857_12590 [iscS] activates NRG857_01990 [thiI].
- NRG857_01990 [thiI] binds NRG857_19920 [thiF].
- NRG857_19915 [thiS] activates NRG857_19920 [thiF].

## Genes
- NRG857_12590: cysteine desulfurase [K04487; EC 2.8.1.7]
- sseA (NRG857_12545): 3-mercaptopyruvate sulfurtransferase [K01011; EC 2.8.1.1, 2.8.1.2]
- NRG857_17205: sulfur transfer protein SirA [K04085; EC 2.8.1.-]
- NRG857_16570: sulfur transfer complex subunit TusB [K07237]
- NRG857_16575: sulfur relay protein TusC [K07236]
- NRG857_16580: sulfur transfer complex subunit TusD [K07235; EC 2.8.1.-]
- NRG857_04410: sulfur transfer protein TusE [K11179; EC 2.8.1.-]
- mnmA (NRG857_05470): tRNA-specific 2-thiouridylase MnmA [K00566; EC 2.8.1.13]
- moaE (NRG857_03500): molybdopterin guanine dinucleotide biosynthesis protein MoaE [K03635; EC 2.8.1.12]
- moaA (NRG857_03480): molybdenum cofactor biosynthesis protein A [K03639; EC 4.1.99.22]
- moaD (NRG857_03495): molybdopterin synthase small subunit [K03636]
- NRG857_08805: putative thiosulfate sulfurtransferase YnjE precursor [K21028; EC 2.8.1.11]
- NRG857_03705: molybdopterin biosynthesis protein MoeB [K21029; EC 2.7.7.80]
- moaC (NRG857_03490): molybdenum cofactor biosynthesis protein MoaC [K03637; EC 4.6.1.17]
- mogA (NRG857_00050): molybdenum cofactor biosynthesis protein MogA [K03831; EC 2.7.7.75]
- NRG857_03485: molybdopterin biosynthesis protein B [K03638; EC 2.7.7.75]
- NRG857_01990: thiamine biosynthesis protein ThiI [K03151; EC 2.8.1.4]
- NRG857_19915: sulfur carrier protein ThiS [K03154]
- NRG857_19920: thiazole biosynthesis protein ThiF [K03148; EC 2.7.7.73]
